Aminosugar metabolism in Bacteroides caccae ATCC 43185
Subsystem of Bacteroides caccae ATCC 43185 (hariszaf/metabolic_toy_model), a genome-scale metabolic model of Bacteroides caccae ATCC 43185. It holds 22 reactions and 37 genes.

1. N-acetylgalactosamine kinase (6-phosphate) (ACGALK3)
   N-acetyl-D-galactosamine + ATP -> N-Acetyl-D-galactosamine 6-phosphate + ADP + H+  (cytoplasm)

2. N-acetylgalactosamine-6-phosphate amidohydrolase (AGDC2)
   N-Acetyl-D-galactosamine 6-phosphate + H2O -> acetate + D-galactosamine-6-phosphate  (cytoplasm)

3. Galactosamine-6-phosphate deaminase (GALAM6PDA)
   D-galactosamine-6-phosphate + H2O -> Ammonium + D-Tagatose 6-phosphate  (cytoplasm)

4. N-Acetylneuraminate lyase (ACNML), EC 4.1.3.3
   N-acetylneuraminate -> N-acetyl-D-mannosamine + pyruvate  (cytoplasm)
   Genes: 411901.7.peg.1026

5. N-Acetylglucosamine 2-Epimerase (ACGAM2E), EC 5.1.3.8
   N-acetyl-D-glucosamine <-> N-acetyl-D-mannosamine  (cytoplasm)
   Genes: 411901.7.peg.1025

6. N-Acetyl-D-Mannosamine Kinase (AMANK), EC 2.7.1.60
   N-acetyl-D-mannosamine + ATP -> N-acetyl-D-mannosamine 6-phosphate(2-) + ADP + H+  (cytoplasm)

7. N-acetylmannosamine 6-phosphate epimerase (AMANAPEr), EC 5.1.3.9
   N-acetyl-D-mannosamine 6-phosphate(2-) <-> N-acetyl-D-glucosamine 6-phosphate(2-)  (cytoplasm)

8. N-Acetylglucosamine-6-Phosphate Deacetylase (AGDC), EC 3.5.1.25
   N-acetyl-D-glucosamine 6-phosphate(2-) + H2O -> acetate + D-Glucosamine 6-phosphate  (cytoplasm)
   Genes: 411901.7.peg.771 and 411901.7.peg.772

9. Glucosamine-6-Phosphate Deaminase (G6PDA), EC 3.5.99.6
   D-Glucosamine 6-phosphate + H2O -> D-Fructose 6-phosphate + Ammonium  (cytoplasm)
   Genes: 411901.7.peg.1643 or 411901.7.peg.2122

10. Glutamine-Fructose-6-Phosphate Transaminase (GF6PTA), EC 2.6.1.16
   D-Fructose 6-phosphate + L-glutamine -> D-Glucosamine 6-phosphate + L-glutamate(1-)  (cytoplasm)
   Genes: 411901.7.peg.415

11. UDP-N-acetyl-D-glucosamine 2-epimerase (Hydrolysis) (UAG2EMA), EC 3.2.1.183, 5.1.3.14, 5.1.3.7
   H2O + UDP-N-acetyl-alpha-D-glucosamine(2-) <-> N-acetyl-D-mannosamine + H+ + UDP  (cytoplasm)
   Genes: 411901.7.peg.2387 or 411901.7.peg.975

12. Hexosaminidase (AHEXASE3), EC 3.2.1.52
   N,N-diacetylchitobiose + H2O <-> 2 N-acetyl-D-glucosamine  (cytoplasm)
   Genes: (411901.7.peg.1016 and 411901.7.peg.1017) or 411901.7.peg.1021 or 411901.7.peg.2496 or 411901.7.peg.2633 or 411901.7.peg.2643 or 411901.7.peg.2667 or 411901.7.peg.3165 or 411901.7.peg.325 or 411901.7.peg.3362 or 411901.7.peg.3410 or (411901.7.peg.3423 and 411901.7.peg.3508) or 411901.7.peg.3502

13. N-Acetylglucosamine Kinase (ACGAMK), EC 2.7.1.59
   N-acetyl-D-glucosamine + ATP -> N-acetyl-D-glucosamine 6-phosphate(2-) + ADP + H+  (cytoplasm)

14. CDPglucose 4,6-hydro-lyase (CDPGHL)
   CDPglucose -> CDP-4-dehydro-6-deoxy-D-glucose + H2O  (cytoplasm)
   Genes: 411901.7.peg.2887 or 411901.7.peg.661

15. CMP Sialic Acid Synthase (CMPSAS)
   N-acetylneuraminate + CTP -> CMP-N-acetyl-beta-neuraminate(2-) + Diphosphate  (cytoplasm)
   Genes: 411901.7.peg.1020

16. Hexokinase (D-Glucosamine:ATP) (HEX10), EC 2.7.1.1, 2.7.1.8
   ATP + D-Glucosamine -> ADP + D-Glucosamine 6-phosphate + H+  (cytoplasm)

17. UDP-N-Acetylglucosamine Diphosphorylase (UAGDP), EC 2.7.7.23
   N-Acetyl-D-glucosamine 1-phosphate + H+ + UTP -> Diphosphate + UDP-N-acetyl-alpha-D-glucosamine(2-)  (cytoplasm)
   Genes: 411901.7.peg.385

18. UDP-N-acetylglucosamine 2-epimerase (UAG2E), EC 5.1.3.14
   UDP-N-acetyl-alpha-D-glucosamine(2-) <-> UDP-N-acetyl-D-mannosamine  (cytoplasm)
   Genes: 411901.7.peg.2387 or 411901.7.peg.975

19. UDP-N-Acetylglucosamine 4-Epimerase (UAG4E), EC 5.1.3.2, 5.1.3.7
   UDP-N-acetyl-alpha-D-glucosamine(2-) <-> UDP-N-acetyl-D-galactosamine(2-)  (cytoplasm)
   Genes: 411901.7.peg.2903 or 411901.7.peg.665 or 411901.7.peg.826 or 411901.7.peg.842

20. UDP-N-acetylglucosamine acyltransferase (UAGAAT), EC 2.3.1.129
   (R)-3-Hydroxytetradecanoyl-[acyl-carrier protein] + UDP-N-acetyl-alpha-D-glucosamine(2-) <-> acyl carrier protein + UDP-3-O-(3-hydroxytetradecanoyl)-N-acetylglucosamine  (cytoplasm)
   Genes: 411901.7.peg.1420 or 411901.7.peg.1685

21. UDP-N-acetylglucosamine 1-carboxyvinyltransferase (EC 2.5.1.7) (UAGCVT_r)
   Phosphoenolpyruvate + UDP-N-acetyl-alpha-D-glucosamine(2-) <-> phosphate + UDP-N-acetyl-3-O-(1-carboxyvinyl)-D-glucosamine  (cytoplasm)
   Genes: 411901.7.peg.3552

22. UDPgalactopyranose mutase (UDPGALM), EC 5.4.99.9
   UDP-D-galactose(2-) -> UDP-D-galacto-1,4-furanose  (cytoplasm)
   Genes: 411901.7.peg.1452 or 411901.7.peg.1463 or 411901.7.peg.658

Genes: 411901.7.peg.1025, 411901.7.peg.1026, 411901.7.peg.771, 411901.7.peg.772, 411901.7.peg.1016, 411901.7.peg.1017, 411901.7.peg.1021, 411901.7.peg.2496, 411901.7.peg.2633, 411901.7.peg.2643, 411901.7.peg.2667, 411901.7.peg.3165, 411901.7.peg.325, 411901.7.peg.3362, 411901.7.peg.3410, 411901.7.peg.3423, 411901.7.peg.3508, 411901.7.peg.3502, 411901.7.peg.2887, 411901.7.peg.661, 411901.7.peg.1020, 411901.7.peg.1643, 411901.7.peg.2122, 411901.7.peg.415, 411901.7.peg.2387, 411901.7.peg.975, 411901.7.peg.2903, 411901.7.peg.665, 411901.7.peg.826, 411901.7.peg.842, 411901.7.peg.1420, 411901.7.peg.1685, 411901.7.peg.3552, 411901.7.peg.385, 411901.7.peg.1452, 411901.7.peg.1463, 411901.7.peg.658